Valine, leucine and isoleucine biosynthesis in Yersinia pestis bv. Antiqua (strain Angola)
Subsystem of Path2Models BMID000000141610, a genome-scale metabolic model of Yersinia pestis bv. Antiqua (strain Angola). It holds 24 reactions and 16 genes.
The model assigns no subsystems; reactions are grouped by the KEGG pathway of their KEGG reaction, so a group may be only a fragment of its pathway. Arrows are two-way because the pipeline did not curate directions.

1. R03898 (MNXR15483_i), EC 4.2.1.35
   H2O + citraconate(2-) <-> D-erythro-3-methylmalate(2-)  (intracellular)
   Genes: YpAngola_A2938 or YpAngola_A2939

2. (2R,3S)-3-methylmalate:NAD+ oxidoreductase (MNXR14719_i), EC 1.1.1.85, 1.1.1.n5
   NADH(2-) + CO(2) + 2-oxobutanoate <-> D-erythro-3-methylmalate(2-) + NAD(+)  (intracellular)
   Genes: YpAngola_A2937

3. 3-Isopropylmalate:NAD+ oxidoreductase (MNXR3132_i), EC 1.1.1.85
   H(+) + NADH(2-) + (2S)-2-isopropyl-3-oxosuccinate(2-) <-> NAD(+) + (2R,3S)-3-isopropylmalate(2-)  (intracellular)
   Genes: YpAngola_A2937

4. 3-Isopropylmalate hydro-lyase (MNXR3133_i), EC 4.2.1.33
   (2R,3S)-3-isopropylmalate(2-) <-> 2-isopropylmaleate(2-) + H2O  (intracellular)
   Genes: YpAngola_A2938 or YpAngola_A2939

5. 2-Isopropylmalate hydro-lyase (MNXR3134_i), EC 4.2.1.33
   (2S)-2-isopropylmalate(2-) <-> 2-isopropylmaleate(2-) + H2O  (intracellular)
   Genes: YpAngola_A2938 or YpAngola_A2939

6. L-leucine:NAD+ oxidoreductase (deaminating) (MNXR5732_i), EC 1.4.1.9
   H(+) + NADH(2-) + NH4(+) + 4-methyl-2-oxopentanoate <-> L-leucine zwitterion + H2O + NAD(+)  (intracellular)
   Genes: YpAngola_A0484

7. L-Leucine:2-oxoglutarate aminotransferase (MNXR31792_i), EC 2.6.1.42, 2.6.1.6, 2.6.1.67
   4-methyl-2-oxopentanoate + L-glutamate <-> L-leucine zwitterion + 2-oxoglutarate  (intracellular)
   Genes: YpAngola_A0484

8. L-Valine:2-oxoglutarate aminotransferase (MNXR32586_i), EC 2.6.1.42, 2.6.1.6
   3-methyl-2-oxobutanoate + L-glutamate <-> L-valine zwitterion + 2-oxoglutarate  (intracellular)
   Genes: YpAngola_A0484 or YpAngola_A1819 or YpAngola_A3792

9. L-Isoleucine:2-oxoglutarate aminotransferase (MNXR31743_i), EC 2.6.1.42, 2.6.1.67
   2-oxoglutarate + L-isoleucine zwitterion <-> (S)-3-methyl-2-oxovalerate + L-glutamate  (intracellular)
   Genes: YpAngola_A0484

10. (R)-2,3-Dihydroxy-3-methylpentanoate hydro-lyase (MNXR1536_i), EC 4.2.1.9
   H2O + (S)-3-methyl-2-oxovalerate <-> (2R,3R)-2,3-dihydroxy-3-methylpentanoate  (intracellular)
   Genes: YpAngola_A0485

11. (R)-2,3-Dihydroxy-3-methylpentanoate:NADP+ oxidoreductase (isomerizing) (MNXR15892_i), EC 1.1.1.86
   H(+) + (R)-3-hydroxy-3-methyl-2-oxopentanoate + NADPH <-> (2R,3R)-2,3-dihydroxy-3-methylpentanoate + NADP(+)  (intracellular)
   Genes: YpAngola_A0493

12. (R)-2,3-Dihydroxy-3-methylbutanoate:NADP+ oxidoreductase (isomerizing) (MNXR15675_i), EC 1.1.1.86
   H(+) + 3-hydroxy-3-methyl-2-oxobutanoate + NADPH <-> NADP(+) + 2,3-dihydroxy-3-methylbutanoate  (intracellular)
   Genes: YpAngola_A0493

13. 2,3-Dihydroxy-3-methylbutanoate hydro-lyase (MNXR1535_i), EC 4.2.1.9
   2,3-dihydroxy-3-methylbutanoate <-> H2O + 3-methyl-2-oxobutanoate  (intracellular)
   Genes: YpAngola_A0485

14. acetyl-CoA:3-methyl-2-oxobutanoate C-acetyltransferase (thioester-hydrolysing, carboxymethyl-forming) (MNXR3135_i), EC 2.3.3.13, 4.1.3.12
   H2O + acetyl-CoA(4-) + 3-methyl-2-oxobutanoate <-> H(+) + CoA + (2S)-2-isopropylmalate(2-)  (intracellular)
   Genes: YpAngola_A2936

15. L-Valine:pyruvate aminotransferase (MNXR5342_i), EC 2.6.1.66
   3-methyl-2-oxobutanoate + L-alanine zwitterion <-> L-valine zwitterion + pyruvate  (intracellular)
   Genes: YpAngola_A1819 or YpAngola_A3792 or YpAngola_A0484

16. pyruvate:2-oxobutanoate acetaldehydetransferase (decarboxylating) (MNXR385_i), EC 2.2.1.6, 4.1.3.18
   H(+) + 2-oxobutanoate + pyruvate <-> (S)-2-hydroxy-2-ethyl-3-oxobutanoate + CO(2)  (intracellular)
   Genes: YpAngola_A0482 or YpAngola_A0483 or YpAngola_A2288 or YpAngola_A2931 or YpAngola_A2932

17. (S)-2-Aceto-2-hydroxybutanoate:NADP+ oxidoreductase (isomerizing) (MNXR15893_i), EC 1.1.1.86, 5.4.99.3
   (S)-2-hydroxy-2-ethyl-3-oxobutanoate <-> (R)-3-hydroxy-3-methyl-2-oxopentanoate  (intracellular)
   Genes: YpAngola_A0493

18. pyruvate:pyruvate acetaldehydetransferase (decarboxylating) (MNXR392_i), EC 2.2.1.6, 4.1.3.18
   H(+) + 2 pyruvate <-> CO(2) + 2-acetyllactate  (intracellular)
   Genes: YpAngola_A0482 or YpAngola_A0483 or YpAngola_A2288 or YpAngola_A2931 or YpAngola_A2932

19. 2-Acetolactate methylmutase (MNXR6714_i), EC 1.1.1.86, 5.4.99.3
   3-hydroxy-3-methyl-2-oxobutanoate <-> 2-acetyllactate  (intracellular)
   Genes: YpAngola_A0493

20. R01652 (MNXR3962_i), EC 1.1.1.85
   H(+) + (2S)-2-isopropyl-3-oxosuccinate(2-) <-> CO(2) + 4-methyl-2-oxopentanoate  (intracellular)
   Genes: YpAngola_A2937

21. L-Valine:NAD+ oxidoreductase(deaminating) (MNXR14818_i), EC 1.4.1.23, 1.4.1.9
   H(+) + NADH(2-) + NH4(+) + 3-methyl-2-oxobutanoate <-> L-valine zwitterion + H2O + NAD(+)  (intracellular)
   Genes: YpAngola_A0484 or YpAngola_A1819 or YpAngola_A3792

22. L-Isoleucine:NAD+ oxidoreductase(deaminating) (MNXR14982_i), EC 1.4.1.9
   H2O + L-isoleucine zwitterion + NAD(+) <-> H(+) + NADH(2-) + NH4(+) + (S)-3-methyl-2-oxovalerate  (intracellular)
   Genes: YpAngola_A0484

23. L-threonine ammonia-lyase (2-oxobutanoate-forming) (MNXR5058_i), EC 4.3.1.19
   NH4(+) + 2-oxobutanoate <-> L-threonine zwitterion  (intracellular)
   Genes: YpAngola_A0486 or YpAngola_A3798

24. (R)-2-Methylmalate hydro-lyase (MNXR7636_i), EC 4.2.1.35
   H2O + citraconate(2-) <-> D-citramalate(2-)  (intracellular)
   Genes: YpAngola_A2938 or YpAngola_A2939

Genes: YpAngola_A0486, YpAngola_A3798, YpAngola_A0484, YpAngola_A1819, YpAngola_A3792, YpAngola_A2938, YpAngola_A2939, YpAngola_A2937, YpAngola_A0493, YpAngola_A2936, YpAngola_A0485, YpAngola_A0482, YpAngola_A0483, YpAngola_A2288, YpAngola_A2931, YpAngola_A2932